bin4.mdl (vicru93/Community-scale-metabolic-modelling-in-AD): Fructose and mannose metabolism
Organism: an organism or community that the file does not name
7 reactions and 7 genes.
The model file names no subsystems; reactions are grouped by the subsystem or pathway that their identifiers have in BiGG, VMH, KEGG or MetaCyc, so a group may be only a fragment of its pathway.

- L-Rhamnose ⇌ L-Rhamnulose in the cytosol. L-Rhamnose ketol-isomerase (EC 5.3.1.14), encoded by bin4_IDBA_re-assembly_contigs.fa_assembly.RAST.CDS.404 and bin4_IDBA_re-assembly_contigs.fa_assembly.RAST.CDS.311.
- ATP + L-Rhamnulose → ADP + H+ + L-Rhamnulose 1-phosphate in the cytosol. ATP:L-rhamnulose 1-phosphotransferase (EC 2.7.1.5), encoded by bin4_IDBA_re-assembly_contigs.fa_assembly.RAST.CDS.309 and bin4_IDBA_re-assembly_contigs.fa_assembly.RAST.CDS.309_mRNA.
- beta-L-Rhamnose ⇌ L-Rhamnulose in the cytosol. L-Rhamnose ketol-isomerase (EC 5.3.1.14), encoded by bin4_IDBA_re-assembly_contigs.fa_assembly.RAST.CDS.404 and bin4_IDBA_re-assembly_contigs.fa_assembly.RAST.CDS.311.
- alpha-L-Rhamnose ⇌ L-Rhamnulose in the cytosol. L-Rhamnose ketol-isomerase (EC 5.3.1.14), encoded by bin4_IDBA_re-assembly_contigs.fa_assembly.RAST.CDS.404 and bin4_IDBA_re-assembly_contigs.fa_assembly.RAST.CDS.311.
- D-mannose-6-phosphate ⇌ D-Mannose1-phosphate in the cytosol. D-Mannose 6-phosphate 1,6-phosphomutase (EC 5.4.2.8), encoded by bin4_IDBA_re-assembly_contigs.fa_assembly.RAST.CDS.82 and bin4_IDBA_re-assembly_contigs.fa_assembly.RAST.CDS.1622_mRNA and bin4_IDBA_re-assembly_contigs.fa_assembly.RAST.CDS.1622.
- GTP + D-Mannose1-phosphate → PPi + GDP-mannose in the cytosol. GTP:alpha-D-mannose-1-phosphate guanylyltransferase (EC 2.7.7.13), encoded by bin4_IDBA_re-assembly_contigs.fa_assembly.RAST.CDS.82.
- GDP + D-Mannose1-phosphate → Phosphate + GDP-mannose in the cytosol. GDP:D-mannose-1-phosphate guanylyltransferase (EC 2.7.7.22), encoded by bin4_IDBA_re-assembly_contigs.fa_assembly.RAST.CDS.82.